Cardiolipin Biosynthesis CL(22:5(7Z,10Z,13Z,16Z,19Z)/20:4(5Z,8Z,11Z,14Z)/16:0/22:5(4Z,7Z,10Z,13Z,16Z)) (SMP0336936)

Organism: Mus musculus
Category: Metabolite Pathway / Metabolic

Description
Cardiolipin (CL) is an important component of the inner mitochondrial membrane where it constitutes about 20% of the total lipid composition. It is essential for the optimal function of numerous enzymes that are involved in mitochondrial energy metabolism (Wikipedia). Cardiolipin biosynthesis occurs mainly in the mitochondria, but there also exists an alternative synthesis route for CDP-diacylglycerol that takes place in the endoplasmic reticulum. This second route may supplement this pathway. All membrane-localized enzymes are coloured dark green in the image. First, dihydroxyacetone phosphate (or glycerone phosphate) from glycolysis is used by the cytosolic enzyme glycerol-3-phosphate dehydrogenase [NAD(+)] to synthesize sn-glycerol 3-phosphate. Second, the mitochondrial outer membrane enzyme glycerol-3-phosphate acyltransferase esterifies an acyl-group to the sn-1 position of sn-glycerol 3-phosphate to form 1-acyl-sn-glycerol 3-phosphate (lysophosphatidic acid or LPA). Third, the enzyme 1-acyl-sn-glycerol-3-phosphate acyltransferase converts LPA into phosphatidic acid (PA or 1,2-diacyl-sn-glycerol 3-phosphate) by esterifying an acyl-group to the sn-2 position of the glycerol backbone. PA is then transferred to the inner mitochondrial membrane to continue cardiolipin synthesis. Fourth, magnesium-dependent phosphatidate cytidylyltransferase catalyzes the conversion of PA into CDP-diacylglycerol. Fifth, CDP-diacylglycerol--glycerol-3-phosphate 3-phosphatidyltransferase synthesizes phosphatidylglycerophosphate (PGP). Sixth, phosphatidylglycerophosphatase and protein-tyrosine phosphatase dephosphorylates PGP to form phosphatidylglycerol (PG). Last, cardiolipin synthase catalyzes the synthesis of cardiolipin by transferring a phosphatidyl group from a second CDP-diacylglycerol to PG. It requires a divalent metal cation cofactor.

References
PMID 3027100, PMID 3755721, PMID 3015943, PMID 1721057, PMID 16682971, PMID 16141072